Pyrimidine synthesis in Escherichia coli KTE174
Subsystem of AGORA2 Escherichia coli KTE174, a genome-scale metabolic model of Escherichia coli KTE174, version 2.01. It holds 23 reactions and 22 genes.

1. Carbamoyl-Phosphate Synthase (Glutamine-Hydrolysing) (CBPS), EC 6.3.5.5
   2 ATP + L-glutamine + H2O + Bicarbonate -> 2 ADP + Carbamoyl phosphate + L-glutamate + 2 H+ + phosphate  (cytosol)
   Genes: 1169400.3.123_4.peg or 1169400.3.124_1.peg
   Rhea 18636; KEGG R00575; MetaNetX MNXR96485

2. aspartate carbamoyltransferase (ASPCT), EC 2.1.3.2
   L-aspartate + Carbamoyl phosphate -> N-Carbamoyl-L-aspartate + H+ + phosphate  (cytosol)
   Genes: 1169400.3.4737_5.peg
   Rhea 20016; KEGG R01397; MetaNetX MNXR96080

3. Dihydroorotase (DHORTS), EC 3.5.2.3
   (S)-dihydroorotate + H2O <-> N-Carbamoyl-L-aspartate + H+  (cytosol)
   Genes: 1169400.3.1240_6.peg
   Rhea 24299; KEGG R01993; MetaNetX MNXR97428

4. CTP Synthase (Glutamine) (CTPS2), EC 6.3.4.2
   ATP + L-glutamine + H2O + UTP -> ADP + CTP + L-glutamate + 2 H+ + phosphate  (cytosol)
   Genes: 1169400.3.3013_19.peg
   Rhea 26429; KEGG R00573; MetaNetX MNXR96945

5. dihydoorotic acid dehydrogenase (quinone8) (DHORD2), EC 1.3.5.2
   (S)-dihydroorotate + Ubiquinone-8 -> Orotate + Ubiquinol-8  (cytosol)
   Genes: 1169400.3.1027_7.peg
   MetaNetX MNXR68704

6. Orotidine-5-phosphate pyrophosphate phosphoribosyltransferase (OROTPT), EC 2.4.2.10
   Orotate + 5-Phospho-alpha-D-ribose 1-diphosphate -> Orotidine 5-phosphate + Diphosphate  (cytosol)
   Genes: 1169400.3.4052_13.peg
   MetaNetX MNXR69599

7. Orotidine-5-Phosphate Decarboxylase (OMPDC), EC 4.1.1.23
   H+ + Orotidine 5-phosphate -> CO2 + UMP  (cytosol)
   Genes: 1169400.3.1514_14.peg
   Rhea 11599; KEGG R00965; MetaNetX MNXR102190

8. dihydroorotic acid (menaquinone-8) (DHORD5), EC 1.3.5.2
   (S)-dihydroorotate + Menaquinone 8 -> Menaquinol 8 + Orotate  (cytosol)
   Genes: 1169400.3.1027_7.peg
   MetaNetX MNXR26702

9. Uridine Kinase (ATP:Uridine) (URIK1), EC 2.7.1.213, 2.7.1.48
   ATP + Uridine -> ADP + H+ + UMP  (cytosol)
   Genes: WKQ_RS11870 or WP_001295424.1 or (WKQ_RS08555 or WP_000808349.1)
   KEGG R00964; MetaNetX MNXR105162

10. cytidine kinase (dCTP:Cytidine) (URIK10), EC 2.7.1.48
   Cytidine + dCTP -> CMP + dCDP + H+  (cytosol)
   Genes: WKQ_RS11870 or (WP_000808349.1 or WKQ_RS08555)
   MetaNetX MNXR73903

11. cytidine kinase (dUTP:Cytidine) (URIK11), EC 2.7.1.48
   Cytidine + dUTP -> CMP + dUDP + H+  (cytosol)
   Genes: WKQ_RS11870 or (WKQ_RS08555 or WP_000808349.1)
   MetaNetX MNXR73904

12. cytidine kinase (dATP:Cytidine) (URIK12), EC 2.7.1.48
   Cytidine + dATP -> CMP + dADP + H+  (cytosol)
   Genes: WKQ_RS11870 or (WKQ_RS08555 or WP_000808349.1)
   MetaNetX MNXR59265

13. cytidine kinase (dGTP:Cytidine) (URIK13), EC 2.7.1.48
   Cytidine + dGTP -> CMP + dGDP + H+  (cytosol)
   Genes: WKQ_RS11870 or (WKQ_RS08555 or WP_000808349.1)
   MetaNetX MNXR73843

14. cytidine kinase (dTTP:Cytidine) (URIK14), EC 2.7.1.48
   Cytidine + dTTP -> CMP + dTDP + H+  (cytosol)
   Genes: WKQ_RS11870 or (WKQ_RS08555 or WP_000808349.1)
   MetaNetX MNXR73844

15. uridine kinase (GTP:Uridine) (URIK2), EC 2.7.1.48
   GTP + Uridine -> GDP + H+ + UMP  (cytosol)
   Genes: WKQ_RS11870 or WP_001295424.1 or (WKQ_RS08555 or WP_000808349.1)
   KEGG R00968; MetaNetX MNXR105163

16. uridine kinase (ITP:Uridine) (URIK3), EC 2.7.1.48
   ITP(3-) + Uridine -> H+ + IDP(3-) + UMP  (cytosol)
   Genes: WKQ_RS11870 or WP_001295424.1 or (WKQ_RS08555 or WP_000808349.1)
   KEGG R00970; MetaNetX MNXR105164

17. uridine kinase (UTP:Uridine) (URIK4), EC 2.7.1.48
   Uridine + UTP -> H+ + UDP + UMP  (cytosol)
   Genes: WKQ_RS11870 or (WP_000808349.1 or WKQ_RS08555)
   MetaNetX MNXR73712

18. uridine kinase (dCTP:Uridine) (URIK5), EC 2.7.1.48
   dCTP + Uridine -> dCDP + H+ + UMP  (cytosol)
   Genes: WKQ_RS11870 or (WP_000808349.1 or WKQ_RS08555)
   MetaNetX MNXR73895

19. uridine kinase (dUTP:Uridine) (URIK6), EC 2.7.1.48
   dUTP + Uridine -> dUDP + H+ + UMP  (cytosol)
   Genes: WKQ_RS11870 or (WP_000808349.1 or WKQ_RS08555)
   MetaNetX MNXR73896

20. uridine kinase (dATP:Uridine) (URIK7), EC 2.7.1.48
   dATP + Uridine -> dADP + H+ + UMP  (cytosol)
   Genes: WKQ_RS11870 or (WP_000808349.1 or WKQ_RS08555)
   MetaNetX MNXR59266

21. uridine kinase (dGTP:Uridine) (URIK8), EC 2.7.1.48
   dGTP + Uridine -> dGDP + H+ + UMP  (cytosol)
   Genes: WKQ_RS11870 or (WP_000808349.1 or WKQ_RS08555)
   MetaNetX MNXR73814

22. uridine kinase (dTTP:Uridine) (URIK9), EC 2.7.1.48
   dTTP + Uridine -> dTDP + H+ + UMP  (cytosol)
   Genes: WKQ_RS11870 or (WKQ_RS08555 or WP_000808349.1)
   MetaNetX MNXR73845

23. yUMP synthetase (YUMPS), EC 4.2.1.70
   alpha-D-Ribose 5-phosphate + uracil <-> H2O + Pseudouridine 5-phosphate  (cytosol)
   Genes: (WKQ_RS06160 and WKQ_RS10590) or (WKQ_RS15825 and WKQ_RS16715 and (WKQ_RS09385 or WP_000079112.1) and WKQ_RS22140 and (WP_000846350.1 or WKQ_RS16960) and WKQ_RS11315)
   MetaNetX MNXR70083